Clostridium_innocuum_HFG2 (aitorres2/Analysis-of-Metabolic-Interactions-in-a-Synthetic-Consortium-Including-Butyrogenic-Gut-Microbes): L-isoleucine biosynthesis V
Organism: [Clostridium] innocuum
6 reactions and 1 gene.

1. Acetate:CoA ligase (AMP-forming), EC 6.2.1.1
   ATP + CoA + Acetate → PPi + H+ + AMP + Acetyl-CoA  (cytosol)

2. ATP:acetate adenylyltransferase, EC 6.2.1.1
   ATP + Acetate → PPi + Acetyl adenylate  (cytosol)

3. acetyl adenylate:CoA acetyltransferase, EC 6.2.1.1
   CoA + Acetyl adenylate → H+ + AMP + Acetyl-CoA  (cytosol)

4. L-Leucine:2-oxoglutarate aminotransferase, EC 2.6.1.42
   2-Oxoglutarate + L-Leucine ⇌ L-Glutamate + 4MOP  (cytosol)
   Genes: contig_4_52524_51496

5. L-Valine:2-oxoglutarate aminotransferase, EC 2.6.1.42
   2-Oxoglutarate + L-Valine ⇌ L-Glutamate + 3-Methyl-2-oxobutanoate  (cytosol)
   Genes: contig_4_52524_51496

6. L-Isoleucine:2-oxoglutarate aminotransferase, EC 2.6.1.42
   2-Oxoglutarate + L-Isoleucine ⇌ L-Glutamate + 3MOP  (cytosol)
   Genes: contig_4_52524_51496